One subsystem of Roseburia intestinalis L1-82 (cgj-tang/MAMBO_MCMC_run), a genome-scale metabolic model of Roseburia intestinalis: 21 reactions and 30 genes.
The model file names no subsystems; reactions are grouped by the subsystem or pathway that their identifiers have in BiGG, VMH, KEGG or MetaCyc, so a group may be only a fragment of its pathway.

1. adenylosuccinate synthase, EC 6.3.4.4
   L-aspartate(1-) + GTP + IMP → N6-(1,2-Dicarboxyethyl)-AMP + GDP + 2 H+ + phosphate  (cytosol)
   Genes: 536231.5.peg.3539 [g52] or 536231.5.peg.916 [g53]

2. adenylsuccinate lyase, EC 4.3.2.2
   N6-(1,2-Dicarboxyethyl)-AMP ⇌ AMP + Fumarate  (cytosol)
   Genes: 536231.5.peg.2666 [g51]

3. adenylosuccinate lyase, EC 4.3.2.2
   (S)-2-[5-Amino-1-(5-phospho-D-ribosyl)imidazole-4-carboxamido]succinate ⇌ 5-Amino-1-(5-Phospho-D-ribosyl)imidazole-4-carboxamide + Fumarate  (cytosol)
   Genes: 536231.5.peg.2666 [g51]

4. phosphoribosylaminoimidazolecarboxamide formyltransferase, EC 2.1.2.3
   10-Formyltetrahydrofolate + 5-Amino-1-(5-Phospho-D-ribosyl)imidazole-4-carboxamide ⇌ 5-Formamido-1-(5-phospho-D-ribosyl)imidazole-4-carboxamide + 5,6,7,8-Tetrahydrofolate  (cytosol)
   Genes: 536231.5.peg.3058 [g64]

5. IMP cyclohydrolase, EC 3.5.4.10
   H2O + IMP ⇌ 5-Formamido-1-(5-phospho-D-ribosyl)imidazole-4-carboxamide  (cytosol)

6. Fumarate dependent DHORD, EC 1.3.98.1
   (S)-dihydroorotate + Fumarate → Orotate + Succinate  (cytosol)

7. aspartate carbamoyltransferase, EC 2.1.3.2
   L-aspartate(1-) + Carbamoyl phosphate → N-Carbamoyl-L-aspartate + H+ + phosphate  (cytosol)
   Genes: 536231.5.peg.3582 [g125]

8. dihydroorotase, EC 3.5.2.3
   (S)-dihydroorotate + H2O ⇌ N-Carbamoyl-L-aspartate + H+  (cytosol)
   Genes: 536231.5.peg.259 [g242] or 536231.5.peg.672 [g243]

9. CTP synthase (glutamine), EC 6.3.4.2
   ATP + L-glutamine + H2O + UTP → ADP + CTP + L-glutamate(1-) + 2 H+ + phosphate  (cytosol)
   Genes: 536231.5.peg.3923 [g202] and 536231.5.peg.3924 [g203]

10. dihydoorotic acid dehydrogenase (quinone8), EC 1.3.5.2
   (S)-dihydroorotate + Ubiquinone-8 → Orotate + Ubiquinol-8  (cytosol)
   Genes: 0000000.0.peg.670 [g238] and 0000000.0.peg.671 [g239]

11. dihydroorotic acid (menaquinone-8), EC 1.3.5.2
   (S)-dihydroorotate + Menaquinone 8 → Menaquinol 8 + Orotate  (cytosol)
   Genes: 536231.5.peg.670 [g240] and 536231.5.peg.671 [g241]

12. (S)-Dihydroorotateoxygen oxidoreductase, EC 1.3.3.1
   (S)-dihydroorotate + O2 → Hydrogen peroxide + Orotate  (cytosol)
   Genes: 0000000.0.peg.670 [g238] and 0000000.0.peg.671 [g239]

13. glutamine phosphoribosyldiphosphate amidotransferase, EC 2.4.2.14
   L-glutamine + H2O + 5-Phospho-alpha-D-ribose 1-diphosphate → L-glutamate(1-) + Diphosphate + 5-Phospho-beta-D-ribosylamine  (cytosol)
   Genes: 536231.5.peg.2667 [g332]

14. IMP dehydrogenase, EC 1.1.1.205
   H2O + IMP + NAD+ → H+ + NADH + Xanthosine 5'-phosphate  (cytosol)
   Genes: 536231.5.peg.1649 [g380] or 536231.5.peg.3355 [g381]

15. GMP synthase, EC 6.3.5.2
   ATP + L-glutamine + H2O + Xanthosine 5'-phosphate → AMP + L-glutamate(1-) + GMP + 2 H+ + Diphosphate  (cytosol)
   Genes: 536231.5.peg.14 [g342]

16. guanylate kinase (GMPdATP), EC 2.7.4.8
   dATP + GMP ⇌ dADP + GDP  (cytosol)
   Genes: 0000000.0.peg.1190 [g230] or 0000000.0.peg.826 [g231]

17. orotidine-5'-phosphate decarboxylase, EC 4.1.1.23
   H+ + Orotidine 5'-phosphate → CO2 + UMP  (cytosol)
   Genes: 536231.5.peg.2440 [g478]

18. phosphoribosylaminoimidazolesuccinocarboxamide synthase, EC 6.3.2.6
   5-amino-1-(5-phospho-D-ribosyl)imidazole-4-carboxylate + L-aspartate(1-) + ATP → (S)-2-[5-Amino-1-(5-phospho-D-ribosyl)imidazole-4-carboxamido]succinate + ADP + H+ + phosphate  (cytosol)
   Genes: 536231.5.peg.2668 [g536]

19. phosphoribosylformylglycinamidine synthase, EC 1.1.1.21
   ATP + N2-Formyl-N1-(5-phospho-D-ribosyl)glycinamide + L-glutamine + H2O → ADP + 2-(Formamido)-N1-(5-phospho-D-ribosyl)acetamidine + L-glutamate(1-) + H+ + phosphate  (cytosol)
   Genes: 536231.5.peg.2679 [g537]

20. phosphoribosylaminoimidazole synthase, EC 6.3.3.1
   ATP + 2-(Formamido)-N1-(5-phospho-D-ribosyl)acetamidine → ADP + 5-amino-1-(5-phospho-D-ribosyl)imidazole + 2 H+ + phosphate  (cytosol)
   Genes: 536231.5.peg.401 [g533] and 536231.5.peg.402 [g534]

21. yUMP synthetase, EC 4.2.1.70
   alpha-D-Ribose 5-phosphate + uracil ⇌ H2O + Pseudouridine 5-phosphate  (cytosol)
   Genes: (0000000.0.peg.1078 [g656] and 0000000.0.peg.2646 [g657]) or (0000000.0.peg.2646 [g657] and 0000000.0.peg.384 [g658]) or (0000000.0.peg.2887 [g659] and 0000000.0.peg.836 [g660] and 0000000.0.peg.838 [g661])

Subsystem: Purine and Pyrimidine Biosynthesis